Pentose and glucuronate interconversions in Enterococcus hirae
Subsystem of 1354.41 (emmamglass/PATHGENN), a genome-scale metabolic model of Enterococcus hirae. It holds 7 reactions and 8 genes.
The model file names no subsystems; reactions are grouped by the subsystem or pathway that their identifiers have in BiGG, VMH, KEGG or MetaCyc, so a group may be only a fragment of its pathway.
The model names genes by KEGG entries, such as ehr:EHR_13070. These are probably homologs, not this organism's own genes.

reaction | equation | compartment | EC | gene rule | PMID
rxn04082_c: L-ribulose-5-phosphate 4-epimerase | L-ribulose-5-phosphate <-> D-Xylulose5-phosphate | cytosol | 5.1.3.4 | ehr:EHR_13070 | -
rxn01390_c: Atp:L-Xylulose 1-Phosphotransferase | L-Lyxulose + ATP <-> L-Xylulose 1-phosphate + ADP + H+ | cytosol | 2.7.1.5 | ehr:EHR_02415 | -
rxn38117_c: GALU | UTP + Glucose-1-phosphate <-> PPi + UDP-glucose | cytosol | 2.7.7.9 | ehr:EHR_08705 or ehr:EHR_07475 | -
rxn33862_c: Ribulose Phosphate 3 Epimerase | L-ribulose-5-phosphate <-> L-Xylulose 5-phosphate | cytosol | 5.-.-.-, 5.1.3.1, 5.1.3.22 | egv:EGCR1_06735 | -
rxn04928_c: 3-dehydro-L-gulonate-6-phosphate carboxy-lyase | 3-keto-L-gulonate-6-phosphate + H+ -> CO2 + L-Xylulose 5-phosphate | cytosol | 4.1.1.85 | ehr:EHR_13085 | -
rxn15188_c: D-xylose:NADP+ 1-oxidoreductase | beta-D-Xylose + NADP <-> D-Xylonolactone + NADPH + H+ | cytosol | 1.1.1.179 | ppy:PPE_00921 | -
rxn37675_c: 2,3-cis-polyol(DPN) dehydrogenase (C3-5) | Xylitol + NAD <-> D-Lyxulose + NADH + H+ | cytosol | 1.1.1.9 | ehr:EHR_13920 | -

Genes: ehr:EHR_13070, ehr:EHR_02415, ehr:EHR_08705, ehr:EHR_07475, egv:EGCR1_06735, ehr:EHR_13085, ppy:PPE_00921, ehr:EHR_13920